1196178.3 (emmamglass/PATHGENN): Glycolysis / Gluconeogenesis
Organism: Listeria monocytogenes serotype 1/2a str. 98-2035
31 reactions and 68 genes.
The model file names no subsystems; reactions are grouped by the subsystem or pathway that their identifiers have in BiGG, VMH, KEGG or MetaCyc, so a group may be only a fragment of its pathway.
The model names genes by KEGG entries, such as bgl:bglu_1g08040. These are probably homologs, not this organism's own genes.

1. ATP:alpha-D-glucose 6-phosphotransferase (rxn38359_c), EC 2.7.1.1, 2.7.1.2
   ATP + ALPHA-D-GLUCOSE ⇌ ADP + H+ + 6-O-phosphonato-alpha-D-glucopyranose  (cytosol)
   Genes: bgl:bglu_1g08040 or lch:Lcho_3330 or masw:AM586_23275 or myl:C3E77_01360 or gym:GYMC10_4090 or bce:BC0441 or fmo:C4N19_01680 or lmo:lmo1339 or rdp:RD2015_3675 or cbe:Cbei_4565 or lmot:LMOSLCC2540_0038 or miu:ABE85_02535 or aqt:FN924_15425

2. RXN-6182 (rxn38399_c), EC 5.3.1.9
   6-O-phosphonato-alpha-D-glucopyranose ⇌ 6-O-phosphonato-beta-D-fructofuranose  (cytosol)
   Genes: erd:G7062_03030 or lmo:lmo2367

3. D-fructose 1,6-diphosphatase (rxn30665_c), EC 3.1.3.11
   1,6-di-O-phosphonato-beta-D-fructofuranose + H2O ⇌ 6-O-phosphonato-beta-D-fructofuranose + Phosphate  (cytosol)
   Genes: lmo:lmo0830

4. 6-phosphofructokinase (rxn38004_c), EC 2.7.1.11
   ATP + 6-O-phosphonato-beta-D-fructofuranose ⇌ ADP + H+ + 1,6-di-O-phosphonato-beta-D-fructofuranose  (cytosol)
   Genes: lmo:lmo1571

5. 1,6-Diphosphofructose aldolase (rxn38097_c), EC 4.1.2.13
   1,6-di-O-phosphonato-beta-D-fructofuranose ⇌ Glycerone-phosphate + Glyceraldehyde3-phosphate  (cytosol)
   Genes: lmn:LM5578_0394 or lmo:lmo2133 or lmo:lmo2134

6. Triosephosphate Isomerase (rxn33035_c), EC 5.3.1.1
   Glyceraldehyde3-phosphate ⇌ Glycerone-phosphate  (cytosol)
   Genes: lmn:LM5578_2652 or lmn:LM5578_0381

7. 3-phosphoglyceraldehyde dehydrogenase (rxn38113_c), EC 1.2.1.12, 1.2.1.59
   NAD + Phosphate + Glyceraldehyde3-phosphate ⇌ NADH + H+ + 1,3-Bisphospho-D-glycerate  (cytosol)
   Genes: lmn:LM5578_2654 or xyk:GT347_12830

8. 3-PGK (rxn38257_c), EC 2.7.2.3
   ATP + 3-Phosphoglycerate ⇌ 1,3-Bisphospho-D-glycerate + ADP  (cytosol)
   Genes: lmo:lmo2458 or dsd:GD606_04755

9. Protein-N(pai)-phosphohistidine:sugar N(pai)-phosphotransferase (rxn15363_c), EC 2.7.1.69
   Protein N-pros-phosphohistidine + ALPHA-D-GLUCOSE ⇌ Protein histidine + 6-O-phosphonato-alpha-D-glucopyranose  (cytosol)
   Genes: lmn:LM5578_1099

10. Protein-N(pai)-phosphohistidine:sugar N(pai)-phosphotransferase (rxn06678_c), EC 2.7.1.69
   Salicin + Protein N-pros-phosphohistidine ⇌ Salicin-6P + Protein histidine  (cytosol)
   Genes: lmn:LM5578_1099

11. Salicin 6-phosphate glucohydrolase (rxn03482_c), EC 3.2.1.86
   Salicin-6P + H2O ⇌ Saligenin + beta-D-Glucose 6-phosphate  (cytosol)
   Genes: lmn:LM5578_0549 or lmn:LM5578_0305 or lmo:lmo0536 or lmo:lmo0574 or lmoe:BN418_0341 or lmn:LM5578_0357 or lmo:lmo0739 or lmn:LM5578_0998 or sof:NCTC11214_02786 or lmn:LM5578_0097 or lmo:lmo0018 or lmn:LM5578_0316 or lmn:LM5578_0087

12. Glucokinase (rxn33404_c), EC 2.7.1.1, 2.7.1.2
   beta-D-Glucose + ATP ⇌ beta-D-Glucose 6-phosphate + ADP + H+  (cytosol)
   Genes: bgl:bglu_1g08040 or lch:Lcho_3330 or masw:AM586_23275 or myl:C3E77_01360 or gym:GYMC10_4090 or bce:BC0441 or fmo:C4N19_01680 or lmo:lmo1339 or rdp:RD2015_3675 or cbe:Cbei_4565 or lmot:LMOSLCC2540_0038 or miu:ABE85_02535 or aqt:FN924_15425

13. Arbutin 6-phosphate glucohydrolase (rxn03481_c), EC 3.2.1.86
   Arbutin-6P + H2O ⇌ Quinol + beta-D-Glucose 6-phosphate  (cytosol)
   Genes: lmn:LM5578_0549 or lmn:LM5578_0305 or lmo:lmo0536 or lmo:lmo0574 or lmoe:BN418_0341 or lmn:LM5578_0357 or lmo:lmo0739 or lmn:LM5578_0998 or sof:NCTC11214_02786 or lmn:LM5578_0097 or lmo:lmo0018 or lmn:LM5578_0316 or lmn:LM5578_0087

14. Glucose-6-Phosphate Isomerase (rxn34220_c), EC 5.1.3.15, 5.3.1.9
   D-glucose-6-phosphate ⇌ beta-D-Glucose 6-phosphate  (cytosol)
   Genes: erd:G7062_03030 or lmo:lmo2367

15. Glucose-6-Phosphate Isomerase (rxn33486_c), EC 5.3.1.9
   beta-D-Glucose 6-phosphate ⇌ D-fructose-6-phosphate  (cytosol)
   Genes: erd:G7062_03030 or lmo:lmo2367

16. Protein-N(pai)-phosphohistidine:sugar N(pai)-phosphotransferase (rxn06860_c), EC 2.7.1.69
   Ursin + Protein N-pros-phosphohistidine ⇌ Arbutin-6P + Protein histidine  (cytosol)
   Genes: lmn:LM5578_1099

17. Itp:Oxaloacetate Carboxy-Lyase (Adding Itp; Phosphoenolpyruvate-Forming) (rxn00519_c), EC 4.1.1.32
   ITP + Oxaloacetate → IDP + CO2 + Phosphoenolpyruvate  (cytosol)
   Genes: tbm:BK010_04020

18. ATP:pyruvate 2-O-phosphotransferase (rxn35242_c), EC 2.7.1.40
   ADP + Phosphoenolpyruvate + H+ ⇌ ATP + Pyruvate  (cytosol)
   Genes: lmo:lmo1570

19. pyruvate dehydrogenase E1 component alpha subunit (rxn31361_c), EC 1.2.4.1, 2.2.1.6, 4.1.1.1
   Pyruvate + TPP + H+ → CO2 + 2-Hydroxyethyl-ThPP  (cytosol)
   Genes: lmn:LM5578_2185 or lmo:lmo1052 or lmn:LM5578_2208 or lmo:lmo1985 or lmo:lmo1053

20. 2-(alpha-Hydroxyethyl)thiamine diphosphate:lipoamide (rxn34254_c), EC 1.2.4.1
   Lipoamide + 2-Hydroxyethyl-ThPP ⇌ TPP + S-Acetyldihydrolipoamide  (cytosol)
   Genes: lmo:lmo1052 or lmo:lmo1053

21. DIHYDLIPACETRANS-RXN (rxn38077_c), EC 2.3.1.12
   Acetyl-CoA + Dihydrolipoamide ⇌ CoA + S-Acetyldihydrolipoamide  (cytosol)
   Genes: lmn:LM5578_1137

22. (S)-Lactate:NAD+ oxidoreductase (rxn34240_c), EC 1.1.1.27
   L-Lactate + NAD ⇌ NADH + Pyruvate + H+  (cytosol)
   Genes: lmn:LM5578_1814 or lmo:lmo0210 or lmo:lmo1534 or tvu:AB849_006125

23. pyruvate synthase (rxn35453_c), EC 1.2.7.-, 1.2.7.1
   CoA + Pyruvate + 2 Oxidizedferredoxin ⇌ CO2 + Acetyl-CoA + H+ + 2 Reducedferredoxin  (cytosol)
   Genes: lmo:lmo0829

24. Gtp:Oxaloacetate Carboxy-Lyase (Adding Gtp;Phosphoenolpyruvate-Forming) (rxn00305_c), EC 4.1.1.32
   Oxaloacetate + GTP ⇌ CO2 + GDP + Phosphoenolpyruvate  (cytosol)
   Genes: tbm:BK010_04020

25. 14-3-2-protein (rxn37953_c), EC 4.2.1.11
   2-Phospho-D-glycerate ⇌ H2O + Phosphoenolpyruvate  (cytosol)
   Genes: lmo:lmo2455

26. Acetyl-Coa Synthetase (rxn30338_c), EC 6.2.1.1
   ATP + CoA + Acetate → PPi + AMP + Acetyl-CoA + H+  (cytosol)
   Genes: llm:llmg_0627 or lmn:LM5578_0140

27. ALCOHOL-DEHYDROG-RXN (rxn38034_c), EC 1.1.1.1, 1.1.1.71
   Ethanol + NAD ⇌ NADH + H+ + Acetaldehyde  (cytosol)
   Genes: reh:H16_B1699 or lmo:lmo1634 or btw:BF38_4662

28. Phosphoglucomutase (rxn33867_c), EC 5.4.2.2, 5.4.2.5
   Glucose-1-phosphate ⇌ D-glucose-6-phosphate  (cytosol)
   Genes: salx:SALLE_v1c03860 or lmn:LM5578_2670

29. Aldose 1-epimerase (rxn34185_c), EC 5.1.3.3
   D-Glucose ⇌ beta-D-Glucose  (cytosol)
   Genes: synp:Syn7502_02178 or lmn:LM5578_2671

30. Enzyme N6-(Dihydrolipoyl)Lysine:Nad+ Oxidoreductase; Dihydrolipoyl Dehydrogenase (rxn31329_c), EC 1.8.1.4
   Dihydrolipoamide-E + NAD ⇌ Enzyme N6-(lipoyl)lysine + NADH + H+  (cytosol)
   Genes: lmo:lmo1055 or lmn:LM5578_1511

31. 2-Phospho-D-glycerate 2,3-phosphomutase (rxn35234_c), EC 5.4.2.1, 5.4.2.11, 5.4.2.12
   3-Phosphoglycerate ⇌ 2-Phospho-D-glycerate  (cytosol)
   Genes: strs:SSAL8618_05235 or lmn:LM5578_2651 or lmn:LM5578_2408